1496.1556.PATRIC.KEGGprot.bhi (csbl/cdifficile_diet_interactions): Porphyrin and chlorophyll metabolism
Organism: an organism or community that the file does not name
39 reactions and 46 genes.
The model file names no subsystems; reactions are grouped by the subsystem or pathway that their identifiers have in BiGG, VMH, KEGG or MetaCyc, so a group may be only a fragment of its pathway.
The model names genes by KEGG entries, such as cdf:CD630_34350. These are probably homologs, not this organism's own genes.

reaction | equation | compartment | EC | gene rule | PMID
rxn03540_c: adenosylcobyric acid synthase (glutamine-hydrolysing) | Adenosyl cobyrinate diamide + 4 H2O + 4 ATP + 4 L-Glutamine <-> Adenosylcobyric acid + 4 ADP + 4 Phosphate + 4 L-Glutamate + 4 H+ | cytosol | 6.3.5.10 | cdf:CD630_34350 | -
rxn06979_c: Cobyrinate:L-Glutamine Amido-Ligase (Adp-Forming) | Cobyrinate + 2 H2O + 2 ATP + 2 L-Glutamine <-> Cob(II)yrinate diamide + 2 ADP + 2 Phosphate + 2 L-Glutamate + 2 H+ | cytosol | 6.3.5.11 | cdc:CD196_3210 | -
rxn06887_c: rxn06887 | Hydrogenobyrinate + 2 H2O + 2 ATP + 2 L-Glutamine <-> Hydrogenobyrinate diamide + 2 ADP + 2 Phosphate + 2 L-Glutamate + 2 H+ | cytosol | 6.3.5.9 | cdc:CD196_3210 | -
rxn10476_c: Hydrogenobyrinic-Acid-A,C-Diamide:Cobalt Cobalt-Ligase (Adp-Forming) | H2O + ATP + Co2+ + Hydrogenobyrinate diamide <-> ADP + Phosphate + 5 H+ + Cob(II)yrinate diamide | cytosol | 6.6.1.2 | ruk:A4V00_03225 | -
rxn24142_c: Adenosylcobinamide-Phosphate Synthase | (R)-1-Aminopropan-2-yl phosphate + Adenosylcobyric acid + ATP <-> Adenosyl cobinamide phosphate + ADP + Phosphate + H+ | cytosol | 6.3.1.10 | thv:ADU37_CDS17790 or cdf:CD630_34330 | -
rxn03537_c: Adenosyl cobinamide phosphate guanyltransferase | GTP + Adenosyl cobinamide phosphate <-> Adenosylcobinamide-GDP + PPi | cytosol | 2.7.7.62 | nid:NPIRD3C_0475 or cdf:CD630_34380 | -
rxn19322_c: Cobs | alpha-Ribazole + Adenosylcobinamide-GDP <-> Calomide + H+ + GMP | cytosol | 2.7.8.26 | cdf:CD630_34370 | -
rxn08194_c: Atp:Cob(I)Alamin Co-Beta-Adenosyltransferase | Cbl + ATP <-> Triphosphate + Calomide | cytosol | 2.5.1.17 | cdf:CD630_19190 | -
rxn04413_c: rxn04413 | GTP + Adenosyl cobinamide <-> GDP + H+ + Adenosyl cobinamide phosphate | cytosol | 2.7.1.156 | cdf:CD630_34380 | -
rxn03536_c: Adenosyl cobinamide kinase | Adenosyl cobinamide + ATP <-> Adenosyl cobinamide phosphate + ADP + H+ | cytosol | 2.7.1.156 | cdf:CD630_34380 | -
rxn05054_c: adenosylcobyric acid:(R)-1-aminopropan-2-ol ligase (ADP-forming) | 1-Aminopropan-2-ol + ATP + Adenosylcobyric acid <-> Adenosyl cobinamide + ADP + Phosphate + H+ | cytosol | 6.3.1.10 | thv:ADU37_CDS17790 or cdf:CD630_34330 | -
rxn38136_c: (S)-4-Amino-5-oxopentanoate 4,5-aminomutase | L-Glutamate1-semialdehyde <-> 5-Aminolevulinate | cytosol | 5.4.3.8 | ncn:BZZ01_15460 | -
rxn28081_c: 5-Aminolevulinate hydro-lyase(adding 5-aminolevulinate and | 2 5-Aminolevulinate -> 2 H2O + H+ + Porphobilinogen | cytosol | 4.2.1.24 | cdf:CD630_34190 | -
rxn30743_c: (4-[2-carboxyethyl]-3-[carboxymethyl]pyrrol-2-yl)methyltransferase (hydrolysing) | 4 Porphobilinogen + H2O -> 4 NH3 + Hydroxymethylbilane | cytosol | 2.5.1.61, 4.3.1.8 | cdc:CD196_3197 | -
rxn31104_c: Hydroxymethylbilane hydro-lyase(cyclizing) | Hydroxymethylbilane <-> UroporphyrinogenIII + H2O | cytosol | 4.2.1.75 | ial:IALB_0540 or cdf:CD630_34200 | -
rxn27432_c: Uroporphyrinogen Iii Decarboxylase | 4 H+ + UroporphyrinogenIII -> CoproporphyrinogenIII + 4 CO2 | cytosol | 4.1.1.37 | cdf:CD630_17330 | -
rxn32318_c: Coproporphyrinogen-Iii:S-Adenosyl-L-Methionine Oxidoreductase(Decarboxylating) | 2 S-Adenosyl-L-methionine + CoproporphyrinogenIII <-> 2 L-Methionine + 2 5'-Deoxyadenosine + 2 CO2 + ProtoporphyrinogenIX | cytosol | 1.3.98.3, 1.3.99.22 | dca:Desca_0473 or grl:LPB144_08830 or roc:HF520_03170 or hcv:FTV88_0524 | -
rxn16331_c: protoporphyrinogen IX:menaquinone oxidoreductase | ProtoporphyrinogenIX + 3 mql7 <-> Protoporphyrin + 3 Menaquinol | cytosol | 1.3.5.3 | mhaz:BHR79_08075 or cdf:CD630_16790 | -
rxn38539_c: Magnesium-protoporphyrin IX chelatase | Mg + H2O + ATP + Protoporphyrin <-> Mg-protoporphyrin IX + ADP + Phosphate + 3 H+ | cytosol | 6.6.1.1 | cyb:CYB_0714 | -
rxn35413_c: Uroporphyrinogen Methyltransferase | 2 S-Adenosyl-L-methionine + UroporphyrinogenIII <-> Precorrin 2 + 2 S-Adenosyl-homocysteine + H+ | cytosol | 2.1.1.107 | cdf:CD630_34200 | -
rxn07587_c: S-Adenosyl-L-Methionine:Cobalt-Precorrin-5B (C1)-Methyltransferase | S-Adenosyl-L-methionine + Cobalt-precorrin 5B <-> S-Adenosyl-homocysteine + Cobalt-precorrin 6 + H+ | cytosol | 2.1.1.195 | cdf:CD630_34290 or fpr:FP2_02770 or shi:Shel_21220 or fpa:FPR_29210 or pth:PTH_0951 | -
rxn03513_c: S-Adenosyl-L-methionine:precorrin-3B C17-methyltransferase | Precorrin 3B + S-Adenosyl-L-methionine <-> Precorrin 4 + S-Adenosyl-homocysteine + 2 H+ | cytosol | 2.1.1.131 | fgo:C4N16_00305 or cdc:CD196_3200 | -
rxn04047_c: precorrin-3B C17-methyltransferase | Cobalt-precorrin 3 + S-Adenosyl-L-methionine <-> Cobalt-precorrin 4 + S-Adenosyl-homocysteine + H+ | cytosol | 2.1.1.131 | fgo:C4N16_00305 or cdc:CD196_3200 | -
rxn03514_c: S-adenosyl-L-methionine:precorrin-4 C11 methyltransferase | S-Adenosyl-L-methionine + Precorrin 4 <-> Precorrin 5 + S-Adenosyl-homocysteine + H+ | cytosol | 2.1.1.133 | cdf:CD630_34260 | -
rxn30072_c: Precorrin-4 C11-Methyltransferase | S-Adenosyl-L-methionine + Cobalt-precorrin 4 <-> Cobalt-precorrin 5 + S-Adenosyl-homocysteine | cytosol | 2.1.1.133 | cdf:CD630_34260 | -
rxn30256_c: Cobalt-Precorrin5A Hydrolase | H2O + Cobalt-precorrin 5 <-> H+ + Acetaldehyde + Cobalt-precorrin 5B | cytosol | 3.7.1.12 | cdf:CD630_34250 | -
rxn04050_c: precorrin-6A reductase | NADPH + 2 H+ + Cobalt-precorrin 6 <-> Cobalt-precorrin 6B + NADP | cytosol | 1.3.1.54 | cdf:CD630_34230 | -
rxn02774_c: S-Adenosyl-L-methionine:uroporphyrin-III C-methyltransferase | NAD + Precorrin 2 <-> NADH + 2 H+ + Sirohydrochlorin | cytosol | 1.3.1.76 | cdc:CD196_3194 | -
rxn37661_c: Anaerobic Cobalt Chelatase | Co2+ + Sirohydrochlorin <-> Cobalt-precorrin 2 + 2 H+ | cytosol | 4.99.1.3 | cdf:CD630_34220 or kal:KALB_1452 | -
rxn28987_c: Sirohydrochlorin Ferrochelatase | Sirohydrochlorin + Fe2+ <-> Siroheme + 2 H+ | cytosol | 4.99.1.4 | cdc:CD196_3194 | -
rxn35415_c: RXN-10642 | UroporphyrinogenI + 4 H+ -> CoproporphyrinogenI + 4 CO2 | cytosol | 4.1.1.37 | cdf:CD630_17330 | -
rxn31826_c: Ferroxidase, Iron Ii:Oxygen Oxidoreductase | 4 Fe2+ + O2 + 4 H+ <-> 4 fe3 + 2 H2O | cytosol | 1.16.3.1 | saci:Sinac_7157 or tep:TepRe1_0133 or cdf:CD630_28650 or hcv:FTV88_2344 | -
rxn04052_c: precorrin-8X methylmutase | Cobalt-precorrin 8 <-> H+ + Cobyrinate | cytosol | 5.4.1.2, 5.4.99.60 | cdf:CD630_34300 | -
rxn03512_c: Precorrin 8X 11,12-methylmutase | Precorrin 8 + 3 H+ <-> Hydrogenobyrinate | cytosol | 5.4.1.2, 5.4.99.61 | cdf:CD630_34300 | -
rxn38087_c: CobT | Dimethylbenzimidazole + Nicotinate ribonucleotide <-> alpha-Ribazole 5'-phosphate + H+ + Niacin | cytosol | 2.4.2.21 | cdf:CD630_34390 | -
rxn03150_c: alpha-ribazole 5-phosphate phosphatase | H2O + alpha-Ribazole 5'-phosphate -> alpha-Ribazole + Phosphate | cytosol | 3.1.3.73 | cdf:CD630_34360 or thep:DYI95_010310 | -
rxn03492_c: precorrin-6Y:NADP+ oxidoreductase | Precorrin 6B + NADP <-> Precorrin 6A + NADPH + H+ | cytosol | 1.3.1.54 | cdf:CD630_34230 | -
rxn10609_c: threonine-phosphate synthase | ATP + L-Threonine <-> ADP + H+ + L-Threonine phosphate | cytosol | 2.7.1.-, 2.7.1.177 | cdf:CD630_34310 | -
rxn04385_c: L-threonine-O-3-phosphate carboxy-lyase | L-Threonine phosphate + H+ -> CO2 + (R)-1-Aminopropan-2-yl phosphate | cytosol | 4.1.1.81 | cdf:CD630_34320 or cdc:CD196_2533 | -